R_intestinalis_L182 (cumbof/muODE): genome-scale metabolic model of an organism or community that the file does not name
File R_intestinalis_L182.xml.gz in the GitHub repository cumbof/muODE.
gapseq version: 2.1.0; Sequence DB version: 1.5 (Bacteria, 2026-05-29)

The model has 1825 reactions, 1532 metabolites and 532 genes. Metabolites by compartment: cytosol 1356, extracellular space 166, periplasm 10.

Subsystems (reactions, genes):
- Reactions with no subsystem: 368, 98
- Exchange and demand reactions: 162, 0
- fatty acid elongation -- saturated: 88, 4
- anteiso-branched-chain fatty acid biosynthesis: 87, 8
- odd iso-branched-chain fatty acid biosynthesis: 87, 8
- even iso-branched-chain fatty acid biosynthesis: 87, 8
- palmitate biosynthesis II (type II fatty acid synthase): 81, 7
- stearate biosynthesis II (bacteria and plants): 81, 7
- palmitoleate biosynthesis I (from (5Z)-dodec-5-enoate): 81, 7
- heterolactic fermentation: 80, 18
- (5Z)-dodecenoate biosynthesis II: 80, 5
- PWY-8279: 80, 7
- oleate beta-oxidation: 79, 4
- mycolate biosynthesis: 79, 6
- glycolysis III (from glucose): 77, 13
- streptorubin B biosynthesis: 77, 4
- 8-amino-7-oxononanoate biosynthesis I: 75, 4
- gondoate biosynthesis (anaerobic): 75, 4
- oleate biosynthesis IV (anaerobic): 75, 4
- (5Z)-dodecenoate biosynthesis I: 75, 4
- cis-vaccenate biosynthesis: 71, 7
- stearate biosynthesis IV: 67, 6
- BIFIDOSHUNT2: 63, 15
- Bifidobacterium shunt: 62, 15
- 1,3-propanediol biosynthesis (engineered): 62, 7
- platensimycin biosynthesis: 62, 5
- fatty acid beta-oxidation I: 60, 3
- benzoyl-CoA biosynthesis: 60, 3
- glycogen degradation I: 58, 13
- fatty acid salvage: 58, 4
- 8-amino-7-oxononanoate biosynthesis IV: 58, 2
- glycogen degradation II: 57, 8
- adipate degradation: 54, 4
- pyruvate fermentation to hexanol (engineered): 53, 4
- pyruvate fermentation to butanol I: 51, 10
- glucose and glucose-1-phosphate degradation: 48, 4
- ethanol degradation II: 46, 4
- pyruvate fermentation to butanoate: 46, 6
- L-glutamate degradation V (via hydroxyglutarate): 46, 8
- methyl ketone biosynthesis (engineered): 46, 3
- MUC-GLYCAN DEG: 45, 16
- glycolysis I (from glucose 6-phosphate): 44, 13
- glutaryl-CoA degradation: 44, 5
- adipate biosynthesis: 44, 3
- PWY-8427: 44, 1
- pyruvate fermentation to butanol II (engineered): 43, 6
- aromatic biogenic amine degradation (bacteria): 43, 2
- GDP-glucose biosynthesis: 42, 4
- sucrose degradation III (sucrose invertase): 42, 8
- benzoyl-CoA degradation I (aerobic): 42, 3
- phenylacetate degradation I (aerobic): 42, 3
- trehalose degradation IV: 41, 2
- cholesterol degradation to androstenedione I (cholesterol oxidase): 41, 2
- cholesterol degradation to androstenedione II (cholesterol dehydrogenase): 41, 2
- glycolysis II (from fructose 6-phosphate): 40, 11
- (R)- and (S)-3-hydroxybutanoate biosynthesis (engineered): 40, 2
- palmitate biosynthesis I (type I fatty acid synthase): 40, 8
- pyruvate fermentation to isobutanol (engineered): 39, 10
- 2-methylpropene degradation: 39, 2
- methyl tert-butyl ether degradation: 39, 2
- trehalose degradation I (low osmolarity): 39, 4
- androstenedione degradation: 38, 2
- androstenedione degradation II (anaerobic): 38, 2
- glycolysis IV (plant cytosol): 37, 11
- trehalose degradation II (cytosolic): 37, 1
- pyrimidine deoxyribonucleotides de novo biosynthesis II: 33, 5
- Entner-Doudoroff pathway III (semi-phosphorylative): 31, 9
- melibiose degradation: 31, 4
- pyrimidine deoxyribonucleotides de novo biosynthesis III: 30, 11
- pyrimidine deoxyribonucleotides de novo biosynthesis I: 30, 11
- 3-methylbutanol biosynthesis (engineered): 28, 8
- L-isoleucine degradation I: 28, 4
- butanol and isobutanol biosynthesis (engineered): 27, 9
- methylglyoxal degradation III: 27, 5
- octane oxidation: 26, 1
- ethylmalonyl-CoA pathway: 25, 3
- PWY-8425: 25, 3
- hypotaurine degradation: 25, 1
- limonene degradation IV (anaerobic): 25, 1
- L-isoleucine biosynthesis I (from threonine): 24, 9
- L-lysine fermentation to acetate and butanoate: 24, 5
- L-valine degradation II: 24, 5
- isoprene biosynthesis II (engineered): 23, 3
- mevalonate pathway I: 23, 3
- (S)-propane-1,2-diol degradation: 23, 6
- L-tryptophan degradation V (side chain pathway): 23, 4
- formaldehyde assimilation II (assimilatory RuMP Cycle): 23, 5
- L-isoleucine biosynthesis III: 22, 9
- gluconeogenesis I: 22, 14
- mevalonate pathway II (archaea): 22, 1
- isopropanol biosynthesis (engineered): 22, 3
- pyrimidine ribonucleosides salvage I: 22, 1
- sitosterol degradation to androstenedione: 22, 1
- L-valine biosynthesis: 21, 7
- acetylene degradation: 21, 6
- ethanolamine utilization: 21, 6
- pyruvate fermentation to acetone: 21, 2
- 4-oxopentanoate degradation: 21, 2
- 2-deoxy-D-ribose degradation II: 21, 2
- polyhydroxybutanoate biosynthesis: 21, 2
- tRNA charging: 21, 23
- pyruvate fermentation to ethanol II: 20, 7
- pyruvate fermentation to ethanol I: 20, 5
- acetoacetate degradation (to acetyl CoA): 20, 1
- methylaspartate cycle: 20, 5
- L-methionine biosynthesis I: 20, 8
- guanosine ribonucleotides de novo biosynthesis: 19, 4
- pyruvate fermentation to ethanol III: 19, 5
- ethylbenzene degradation (anaerobic): 19, 1
- 4-ethylphenol degradation (anaerobic): 19, 1
- pyrimidine deoxyribonucleotides biosynthesis from CTP: 18, 12
- ethanol degradation I: 18, 4
- phenylethylamine degradation I: 18, 1
- L-tryptophan degradation VI (via tryptamine): 18, 1
- TYR-DEG-4HPAC: 18, 1
- L-isoleucine biosynthesis II: 17, 9
- pyrimidine deoxyribonucleotides dephosphorylation: 17, 1
- UTP and CTP de novo biosynthesis: 17, 4
- pyrimidine deoxyribonucleotide phosphorylation: 17, 4
- reductive TCA cycle I: 17, 3
- TCA cycle V (2-oxoglutarate synthase): 17, 3
- TCA cycle I (prokaryotic): 17, 3
- PWY-8440: 17, 9
- EXC-STARCH-N27: 16, 14
- ppGpp biosynthesis: 16, 2
- adenosine deoxyribonucleotides de novo biosynthesis II: 16, 2
- guanosine deoxyribonucleotides de novo biosynthesis II: 16, 2
- TCA cycle VII (acetate-producers): 16, 4
- purine ribonucleosides degradation: 16, 5
- L-isoleucine biosynthesis IV: 15, 7
- alpha-tomatine degradation: 15, 13
- tunicamycin biosynthesis: 15, 1
- CMP phosphorylation: 15, 3
- purine deoxyribonucleosides salvage: 15, 3
- TCA cycle IV (2-oxoglutarate decarboxylase): 15, 3
- partial TCA cycle (obligate autotrophs): 15, 3
- TCA cycle VI (Helicobacter): 15, 3
- L-tyrosine degradation V (Stickland reaction): 15, 6
- starch biosynthesis: 15, 11
- LNT-DEGRADATION: 15, 19
- adenine and adenosine salvage III: 15, 3
- PEPTIDOGLYCANSYN-PWY2: 14, 11
- D-galactose degradation I (Leloir pathway): 14, 9
- L-phenylalanine biosynthesis I: 14, 6
- L-phenylalanine degradation VI (Stickland reaction): 14, 6
- L-tyrosine biosynthesis I: 14, 7
- methylerythritol phosphate pathway I: 14, 8
- methylerythritol phosphate pathway II: 14, 8
- purine nucleobases degradation II (anaerobic): 13, 7
- sucrose degradation IV (sucrose phosphorylase): 13, 7
- Calvin-Benson-Bassham cycle: 13, 6
- inosine 5'-phosphate degradation: 13, 3
- guanine and guanosine salvage: 13, 3
- xanthine and xanthosine salvage: 13, 3
- adenine and adenosine salvage V: 13, 2
- purine deoxyribonucleosides degradation I: 13, 2
- adenosine nucleotides degradation II: 13, 2
- pyrimidine deoxyribonucleosides degradation: 13, 2
- fatty acid biosynthesis initiation I: 13, 6
- guanosine deoxyribonucleotides de novo biosynthesis I: 12, 1
- adenosine deoxyribonucleotides de novo biosynthesis: 12, 1
- UDP-N-acetylmuramoyl-pentapeptide biosynthesis II (lysine-containing): 12, 9
- L-tyrosine degradation II: 12, 5
- 4-hydroxyphenylpyruvate biosynthesis: 12, 5
- L-tyrosine degradation IV (to 4-methylphenol): 12, 5
- PWY-8017-2: 12, 6
- L-tyrosine degradation I: 12, 5
- sucrose degradation II (sucrose synthase): 12, 6
- muropeptide degradation: 12, 1
- N10-formyl-tetrahydrofolate biosynthesis: 12, 5
- adenine and adenosine salvage I: 12, 2
- salinosporamide A biosynthesis: 12, 3
- L-arginine biosynthesis I (via L-ornithine): 11, 10
- L-phenylalanine degradation II (anaerobic): 11, 5
- UMP biosynthesis II: 11, 7
- L-leucine biosynthesis: 11, 5
- D-galacturonate degradation I: 11, 7
- L-histidine biosynthesis: 11, 11
- L-valine degradation I: 11, 4
- guanosine nucleotides degradation III: 11, 2
- fluoroacetate and fluorothreonine biosynthesis: 11, 2
- flavin biosynthesis I (bacteria and plants): 10, 4
- L-arginine biosynthesis II (acetyl cycle): 10, 9
- L-arginine biosynthesis III (via N-acetyl-L-citrulline): 10, 9
- UDP-N-acetylmuramoyl-pentapeptide biosynthesis I (meso-diaminopimelate containing): 10, 9
- reductive TCA cycle II: 10, 2
- formaldehyde assimilation I (serine pathway): 10, 6
- FOLATE-SYN-GS1: 10, 3
- tetrahydrofolate biosynthesis: 10, 3
- glycogen biosynthesis I (from ADP-D-Glucose): 10, 8
- glycogen biosynthesis III (from alpha-maltose 1-phosphate): 10, 7
- di-trans,poly-cis-undecaprenyl phosphate biosynthesis: 10, 3
- NAD salvage pathway I (PNC VI cycle): 9, 4
- NAD de novo biosynthesis I (from aspartate): 9, 4
- L-threonine degradation I: 9, 5
- reductive glycine pathway of autotrophic CO2 fixation: 9, 4
- L-proline biosynthesis I: 9, 3
- L-arginine degradation X (arginine monooxygenase pathway): 9, 3
- TCA cycle VIII (Chlamydia): 9, 5
- indole-3-acetate biosynthesis VI (bacteria): 9, 5
- L-tryptophan degradation IV (via indole-3-lactate): 9, 5
- (S)-lactate fermentation to propanoate, acetate and hydrogen: 8, 8
- gallate degradation III (anaerobic): 8, 5
- ammonia assimilation cycle III: 8, 9
- glyoxylate cycle: 8, 2
- L-glutamate degradation II: 8, 7
- L-lysine biosynthesis I: 8, 9
- L-lysine biosynthesis II: 8, 7
- L-lysine biosynthesis VI: 8, 9
- PWY-8187: 8, 2
- UMP biosynthesis I: 8, 6
- UMP biosynthesis III: 8, 8
- UDP-N-acetylmuramoyl-pentapeptide biosynthesis III (meso-diaminopimelate containing): 8, 7
- TRPSYN-PWY2: 8, 7
- pentose phosphate pathway (non-oxidative branch) II: 8, 5
- glucosylglycerol biosynthesis: 8, 6
- uracil degradation I (reductive): 8, 2
- thymine degradation: 8, 2
- 4-deoxy-L-threo-hex-4-enopyranuronate degradation: 8, 7
- beta-D-glucuronide and D-glucuronate degradation: 8, 2
- pyrimidine ribonucleosides degradation: 8, 2
- pyruvate fermentation to (R)-acetoin I: 7, 3
- pyruvate fermentation to (R)-acetoin II: 7, 3
- pyruvate fermentation to (S)-acetoin: 7, 3
- L-asparagine biosynthesis III (tRNA-dependent): 7, 6
- indole-3-acetate biosynthesis III (bacteria): 7, 1
- indole-3-acetate biosynthesis IV (bacteria): 7, 1
- acrylonitrile degradation I: 7, 1
- L-aspartate degradation I: 7, 5
- L-aspartate biosynthesis: 7, 5
- sulfolactate degradation III: 7, 5
- (R)-cysteate degradation: 7, 5
- THRBIOSYN-GS: 7, 4
- L-ornithine degradation II (Stickland reaction): 7, 5
- L-tryptophan biosynthesis: 7, 7
- UDP-N-acetyl-D-glucosamine biosynthesis I: 7, 4
- GDP-mannose biosynthesis: 7, 5
- 1,5-anhydrofructose degradation: 7, 4
- L-cysteine degradation II: 7, 6
- S-(6-hydroxy-4-methylhexan-4-yl)-L-cysteinylglycine degradation: 7, 6
- folate polyglutamylation: 7, 3
- folate transformations I: 7, 4
- CDP-6-deoxy-D-gulose biosynthesis: 7, 5
- dTDP-L-rhamnose biosynthesis: 7, 5
- D-fructuronate degradation: 7, 8
- cob(II)yrinate a,c-diamide biosynthesis II (late cobalt incorporation): 7, 3
- cob(II)yrinate a,c-diamide biosynthesis I (early cobalt insertion): 7, 3
- NAD salvage pathway II (PNC IV cycle): 6, 2
- NAD phosphorylation and dephosphorylation: 6, 1
- NAD phosphorylation and transhydrogenation: 6, 1
- PWY-8148: 6, 1
- NAD de novo biosynthesis IV (anaerobic): 6, 3
- NAD de novo biosynthesis III: 6, 3
- S-adenosyl-L-methionine salvage I: 6, 3
- PWY-6151-GS: 6, 3
- glycine betaine degradation I: 6, 2
- glycine betaine degradation III: 6, 2
- L-isoleucine biosynthesis V: 6, 1
- cis-genanyl-CoA degradation: 6, 2
- L-ornithine biosynthesis I: 6, 6
- L-alanine degradation I: 6, 4
- ansatrienin biosynthesis: 6, 4
- PWY-8072: 6, 4
- L-lysine biosynthesis III: 6, 4
- L-lysine degradation V: 6, 6
- L-cysteine biosynthesis I: 6, 6
- peptidoglycan recycling I: 6, 4
- ethylene glycol biosynthesis (engineered): 6, 6
- beta-(1,4)-mannan degradation: 6, 4
- L-cysteine biosynthesis III (from L-homocysteine): 6, 6
- beta-alanine biosynthesis II: 6, 2
- streptomycin biosynthesis: 6, 4
- 3,6-anhydro-alpha-L-galactopyranose degradation: 6, 5
- biotin-carboxyl carrier protein assembly: 6, 3
- lactose degradation III: 6, 12
- phosphopantothenate biosynthesis I: 6, 3
- L-arginine degradation VI (arginase 2 pathway): 6, 1
- glucose degradation (oxidative): 6, 0
- sorbitol biosynthesis II: 6, 0
- L-ascorbate biosynthesis VI (engineered pathway): 6, 0
- chorismate biosynthesis from 3-dehydroquinate: 6, 5
- 3-hydroxypropanoate cycle: 6, 4
- dTDP-D-desosamine biosynthesis: 6, 5
- bile acids deconjugation: 6, 2
- propanoyl-CoA degradation II: 6, 2
- 6-gingerol analog biosynthesis (engineered): 6, 2
- thiazole component of thiamine diphosphate biosynthesis I: 6, 7
- THIAZOLE-SYN-GS1: 6, 7
- acyl-[acyl-carrier protein] thioesterase pathway: 6, 3
- palmitoleate biosynthesis II (plants and bacteria): 6, 3
- bacterial bioluminescence: 6, 3
- mycobacterial sulfolipid biosynthesis: 6, 3
- BAI-PWY: 6, 4
- adenosine ribonucleotides de novo biosynthesis: 5, 4
- NAD biosynthesis from 2-amino-3-carboxymuconate semialdehyde: 5, 2
- urea cycle: 5, 5
- ARGDEGRAD-PWY2: 5, 2
- L-glutamate biosynthesis I: 5, 7
- ammonia assimilation cycle II: 5, 7
- glutaminyl-tRNAgln biosynthesis via transamidation: 5, 3
- toxoflavin biosynthesis: 5, 2
- ARGSYN-SUCC-PWY: 5, 5
- L-arginine biosynthesis IV (archaebacteria): 5, 5
- vancomycin resistance II: 5, 4
- staphyloferrin A biosynthesis: 5, 4
- staphylopine biosynthesis: 5, 4
- PWY-8140: 5, 4
- L-cysteine biosynthesis VII (from S-sulfo-L-cysteine): 5, 2
- S-methyl-5-thio-alpha-D-ribose 1-phosphate degradation II: 5, 6
- S-methyl-5-thio-alpha-D-ribose 1-phosphate degradation III: 5, 6
- L-methionine degradation II: 5, 6
- L-phenylalanine biosynthesis II: 5, 6
- erythritol biosynthesis I: 5, 4
- chitin derivatives degradation: 5, 3
- putrescine degradation I: 5, 2
- photorespiration II: 5, 4
- UDP-alpha-D-glucose biosynthesis I: 5, 3
- glycerophosphodiester degradation: 5, 1
- Entner-Doudoroff shunt: 5, 4
- sedoheptulose bisphosphate bypass: 5, 3
- 5-aminoimidazole ribonucleotide biosynthesis I: 5, 4
- pyrimidine ribonucleosides salvage II: 5, 1
- inosine-5'-phosphate biosynthesis I: 5, 4
- L-leucine degradation I: 5, 4
- L-threonine degradation III (to methylglyoxal): 5, 2
- quinate degradation II: 5, 3
- L-arginine degradation IX (arginine:pyruvate transaminase pathway): 5, 3
- dTDP-N-acetylviosamine biosynthesis: 5, 3
- siroheme biosynthesis: 5, 1
- thiamine salvage IV (yeast): 5, 3
- thiazole component of thiamine diphosphate biosynthesis II: 5, 6
- peptidoglycan maturation (meso-diaminopimelate containing): 5, 7
- crotonyl-CoA/ethylmalonyl-CoA/hydroxybutyryl-CoA cycle (engineered): 5, 1
- urea degradation I: 4, 2
- superoxide radicals degradation: 4, 1
- PWY2: 4, 1
- UTP and CTP dephosphorylation I: 4, 9
- poly(ribitol phosphate) wall teichoic acid biosynthesis I (B. subtilis): 4, 9
- poly(ribitol phosphate) wall teichoic acid biosynthesis II (S. aureus): 4, 9
- poly(3-O-beta-D-glucopyranosyl-N-acetylgalactosamine 1-phosphate) wall teichoic acid biosynthesis: 4, 9
- poly(glycerol phosphate) wall teichoic acid biosynthesis: 4, 9
- S-adenosyl-L-methionine cycle II: 4, 2
- pyruvate fermentation to acetate II: 4, 3
- methylgallate degradation: 4, 4
- protocatechuate degradation I (meta-cleavage pathway): 4, 4
- L-serine degradation: 4, 1
- lactate fermentation to acetate, CO2 and hydrogen (Desulfovibrionales): 4, 3
- 4-aminobutanoate degradation V: 4, 4
- L-glutamate degradation XI (reductive Stickland reaction): 4, 5
- L-aspartate degradation II (aerobic): 4, 4
- L-aspartate degradation III (anaerobic): 4, 4
- L-asparagine degradation I: 4, 2
- L-glutamine degradation I: 4, 2
- mycolyl-arabinogalactan-peptidoglycan complex biosynthesis: 4, 3
- purine nucleobases degradation I (anaerobic): 4, 3
- L-homoserine biosynthesis: 4, 3
- L-serine biosynthesis I: 4, 2
- L-homocysteine biosynthesis: 4, 6
- dimethyl sulfide biosynthesis from methionine: 4, 6
- N-acetylglucosamine degradation I: 4, 2
- sucrose biosynthesis III: 4, 2
- formaldehyde oxidation I: 4, 2
- GDP-L-fucose biosynthesis I (from GDP-D-mannose): 4, 2
- L-lysine degradation X: 4, 2
- L-lysine degradation I: 4, 2
- CDP-4-dehydro-3,6-dideoxy-D-glucose biosynthesis: 4, 3
- 5-aminoimidazole ribonucleotide biosynthesis II: 4, 3
- IMPSYN-HIGH-HCO3: 4, 3
- bisabolene biosynthesis (engineered): 4, 1
- succinate fermentation to butanoate: 4, 3
- pectin degradation II: 4, 1
- maltose degradation: 4, 1
- tetrahydrofolate biosynthesis II: 4, 1
- L-arabinose degradation I: 4, 2
- FUCDEGRA-NP: 4, 2
- ethylene glycol degradation: 4, 2
- L-lactaldehyde degradation (anaerobic): 4, 2
- pyridoxal 5'-phosphate biosynthesis I: 4, 3
- dTDP-N-acetylthomosamine biosynthesis: 4, 5
- trehalose degradation III: 4, 1
- kojibiose degradation: 4, 1
- coenzyme A biosynthesis I (prokaryotic): 4, 2
- glyoxylate assimilation: 4, 3
- factor 430 biosynthesis: 4, 1
- bile acid 7alpha-dehydroxylation: 4, 4
- bile acid 7beta-dehydroxylation: 4, 4
- (aminomethyl)phosphonate degradation: 3, 1
- glyphosate degradation III: 3, 1
- pyruvate fermentation to acetoin III: 3, 3
- oleandomycin activation/inactivation: 3, 22
- UTP and CTP dephosphorylation II: 3, 8
- ATP biosynthesis: 3, 7
- polyphosphate metabolism: 3, 2
- reductive monocarboxylic acid cycle: 3, 2
- acetate and ATP formation from acetyl-CoA I: 3, 2
- tetracenomycin C biosynthesis: 3, 3
- curacin A biosynthesis: 3, 3
- PWY-8328: 3, 0
- acetate conversion to acetyl-CoA: 3, 0
- L-glutamine biosynthesis I: 3, 2
- UDP-alpha-D-galactose biosynthesis: 3, 2
- incomplete reductive TCA cycle: 3, 1
- dipicolinate biosynthesis: 3, 3
- dissimilatory sulfate reduction I (to hydrogen sufide)): 3, 3
- sulfite oxidation III: 3, 3
- L-arginine degradation IV (arginine decarboxylase/agmatine deiminase pathway): 3, 4
- putrescine biosynthesis II: 3, 4
- PWY-8086-GS: 3, 5
- D-sorbitol degradation I: 3, 1
- sucrose degradation VII (sucrose 3-dehydrogenase): 3, 1
- sucrose degradation I (sucrose phosphotransferase): 3, 1
- CMP-legionaminate biosynthesis I: 3, 2
- beta-1,4-D-mannosyl-N-acetyl-D-glucosamine degradation: 3, 3
- PWY3O-1743: 3, 2
- putrescine degradation IV: 3, 2
- reductive acetyl coenzyme A pathway I (homoacetogenic bacteria): 3, 2
- LWP-GS: 3, 2
- formate assimilation into 5,10-methylenetetrahydrofolate: 3, 2
- 2'-deoxy-alpha-D-ribose 1-phosphate degradation: 3, 3
- D-glucosaminate degradation: 3, 3
- pyrimidine ribonucleosides salvage III: 3, 1
- L-alanine biosynthesis I: 3, 1
- L-leucine degradation IV (Stickland reaction): 3, 1
- L-valine degradation III (oxidative Stickland reaction): 3, 1
- PWY-8184: 3, 1
- L-leucine degradation V (oxidative Stickland reaction): 3, 1
- mono-trans, poly-cis decaprenyl phosphate biosynthesis: 3, 1
- adenine salvage: 3, 2
- L-citrulline degradation: 3, 2
- L-threonine biosynthesis: 3, 1
- pentose phosphate pathway (non-oxidative branch): 3, 2
- trehalose biosynthesis IV: 3, 3
- L-tyrosine biosynthesis II: 3, 6
- L-tyrosine biosynthesis III: 3, 6
- pyrimidine deoxyribonucleosides salvage: 3, 0
- spermidine biosynthesis I: 3, 1
- L-lysine biosynthesis V: 3, 4
- PYR-TO-BUT-NADPH: 3, 1
- L-arginine degradation VIII (arginine oxidase pathway): 3, 1
- N-acetyl-D-galactosamine degradation: 3, 3
- D-galactosamine and N-acetyl-D-galactosamine degradation: 3, 3
- dTDP-3-acetamido-3,6-dideoxy-alpha-D-glucose biosynthesis: 3, 4
- dTDP-alpha-D-mycaminose biosynthesis: 3, 4
- amygdalin and prunasin degradation: 3, 1
- 2,5-xylenol and 3,5-xylenol degradation: 3, 4
- biotin biosynthesis from 8-amino-7-oxononanoate I: 3, 3
- lactose and galactose degradation I: 3, 3
- 2FLHYD: 3, 1
- 4-amino-2-methyl-5-diphosphomethylpyrimidine biosynthesis: 3, 2
- adenosylcobinamide-GDP biosynthesis from cobyrinate a,c-diamide: 3, 2
- mupirocin biosynthesis: 3, 3
- glutathione-glutaredoxin redox reactions: 3, 0
- molybdopterin biosynthesis: 3, 4
- PPI-HYD: 2, 1
- cyanuric acid degradation II: 2, 1
- cyanuric acid degradation I: 2, 1
- glycolate and glyoxylate degradation I: 2, 3
- long chain fatty acid ester synthesis (engineered): 2, 3
- pyruvate decarboxylation to acetyl CoA: 2, 3
- NA-F0F1ATPSYN: 2, 7
- PI-ABC-TRANS: 2, 9
- molybdenum cofactor biosynthesis: 2, 7
- arsenate detoxification I: 2, 9
- PWY-8421: 2, 8
- PWY-8422: 2, 8
- PWY-8423: 2, 8
- PWY2B4Q-9: 2, 8
- NAD salvage pathway III (to nicotinamide riboside): 2, 1
- L-glutamine degradation II: 2, 5
- NAD biosynthesis III (from nicotinamide): 2, 0
- NAD salvage pathway IV (from nicotinamide riboside): 2, 0
- guadinomine B biosynthesis: 2, 2
- flavin biosynthesis IV (mammalian): 2, 0
- L-methionine degradation I (to L-homocysteine): 2, 1
- S-adenosyl-L-methionine biosynthesis: 2, 1
- L-carnitine degradation III: 2, 3
- L-malate degradation II: 2, 3
- sulfoacetaldehyde degradation I: 2, 3
- sulfolactate degradation II: 2, 3
- L-glutamate biosynthesis II: 2, 5
- L-glutamate degradation X: 2, 5
- L-arabinose degradation III: 2, 3
- D-galactarate degradation II: 2, 2
- D-xylose degradation V: 2, 3
- teichuronic acid biosynthesis (B. subtilis 168): 2, 2
- glycine degradation (Stickland reaction): 2, 1
- ectoine biosynthesis: 2, 2
- spermidine biosynthesis II: 2, 2
- PWY-6559-2: 2, 2
- norspermidine biosynthesis: 2, 2
- grixazone biosynthesis: 2, 2
- L-methionine biosynthesis IV: 2, 2
- cremeomycin biosynthesis: 2, 2
- L-asparagine biosynthesis I: 2, 3
- sulfate activation for sulfonation: 2, 2
- assimilatory sulfate reduction III: 2, 2
- selenate reduction: 2, 2
- PWY1ZNC-1: 2, 2
- SO4ASSIM-PWY2: 2, 2
- assimilatory sulfate reduction II: 2, 2
- pyruvate fermentation to lactate: 2, 2
- glycine biosynthesis IV: 2, 0
- L-threonine degradation IV: 2, 0
- D-mannose degradation I: 2, 1
- CDP-diacylglycerol biosynthesis I: 2, 1
- CDP-diacylglycerol biosynthesis III: 2, 1
- CDP-diacylglycerol biosynthesis II: 2, 1
- glycerol degradation I: 2, 1
- putrescine degradation V: 2, 1
- glycine biosynthesis I: 2, 1
- 4-hydroxy-2(1H)-quinolone biosynthesis: 2, 2
- phosphatidylcholine resynthesis via glycerophosphocholine: 2, 1
- GAPDHSYNEC-RXN-PWY: 2, 1
- D-galactonate degradation: 2, 3
- formaldehyde oxidation VII (THF pathway): 2, 1
- guanine and guanosine salvage II: 2, 1
- autoinducer AI-2 biosynthesis I: 2, 1
- autoinducer AI-2 biosynthesis II (Vibrio): 2, 1
- D-xylose degradation IV: 2, 3
- pentose phosphate pathway (partial): 2, 1
- alginate degradation: 2, 1
- 2-deoxy-D-glucose 6-phosphate degradation: 2, 1
- trehalose degradation VI (periplasmic): 2, 2
- tetrahydrofolate salvage from 5,10-methenyltetrahydrofolate: 2, 2
- trans, trans-farnesyl diphosphate biosynthesis: 2, 1
- 4-aminobenzoate biosynthesis: 2, 1
- L-idonate degradation: 2, 1
- 3-dehydroquinate biosynthesis I: 2, 3
- propanoyl CoA degradation I: 2, 1
- fructose degradation: 2, 3
- D-arabinose degradation I: 2, 2
- fucose degradation: 2, 2
- dTDP-D-forosamine biosynthesis: 2, 2
- dTDP-3-acetamido-alpha-D-fucose biosynthesis: 2, 2
- dTDP-D-olivose, dTDP-D-oliose and dTDP-D-mycarose biosynthesis: 2, 2
- dTDP-L-olivose biosynthesis: 2, 2
- dTDP-L-mycarose biosynthesis: 2, 2
- dTDP-L-megosamine biosynthesis: 2, 2
- dTDP-4-O-demethyl-beta-L-noviose biosynthesis: 2, 2
- dTDP-D-beta-fucofuranose biosynthesis: 2, 2
- dTDP-6-deoxy-alpha-D-allose biosynthesis: 2, 2
- dTDP-beta-L-4-epi-vancosamine biosynthesis: 2, 2
- dTDP-beta-L-digitoxose biosynthesis: 2, 2
- dTDP-D-ravidosamine and dTDP-4-acetyl-D-ravidosamine biosynthesis: 2, 2
- dTDP-L-daunosamine biosynthesis: 2, 2
- dTDP-sibirosamine biosynthesis: 2, 2
- glycerol degradation III: 2, 3
- 1,2-propanediol biosynthesis from lactate (engineered): 2, 2
- m-cresol degradation: 2, 3
- 1,3-dimethylbenzene degradation to 3-methylbenzoate: 2, 3
- 1,4-dimethylbenzene degradation to 4-methylbenzoate: 2, 3
- 3-chlorotoluene degradation II: 2, 3
- toluene degradation to benzoate: 2, 3
- nicotinate degradation III: 2, 2
- biotin biosynthesis from 8-amino-7-oxononanoate II: 2, 2
- biotin biosynthesis from 8-amino-7-oxononanoate III: 2, 2
- thiamine diphosphate biosynthesis II (Bacillus): 2, 1
- thiamine diphosphate biosynthesis I (E. coli): 2, 1
- thiamine diphosphate biosynthesis III (Staphylococcus): 2, 1
- L-proline degradation I: 2, 1
- hydroxymethylpyrimidine salvage: 2, 1
- L-selenocysteine biosynthesis I (bacteria): 2, 2
- adenosylcobalamin biosynthesis from adenosylcobinamide-GDP I: 2, 1
- adeninyl adenosylcobamide biosynthesis from adenosylcobinamide-GDP: 2, 1
- 2-methyladeninyl adenosylcobamide biosynthesis from adenosylcobinamide-GDP: 2, 1
- 5-methoxy-6-methylbenzimidazolyl adenosylcobamide biosynthesis from adenosylcobinamide-GDP: 2, 1
- 5-methoxybenzimidazolyl adenosylcobamide biosynthesis from adenosylcobinamide-GDP: 2, 1
- 5-methylbenzimidazolyl adenosylcobamide biosynthesis from adenosylcobinamide-GDP: 2, 1
- 5-hydroxybenzimidazolyl adenosylcobamide biosynthesis from adenosylcobinamide-GDP: 2, 1
- benzimidazolyl adenosylcobamide biosynthesis from adenosylcobinamide-GDP: 2, 1
- S-methyl-5-thio-alpha-D-ribose 1-phosphate degradation I: 2, 1
- 5'-deoxyadenosine degradation I: 2, 1
- 5'-deoxyadenosine degradation II: 2, 1
- conversion of succinate to propanoate: 2, 3
- benzoyl-CoA degradation III (anaerobic): 2, 2
- D-galactarate degradation I: 2, 2
- adenosylcobinamideGDP salvage from cobinamide II: 2, 1
- candicidin biosynthesis: 2, 1
- polymyxin resistance: 2, 2
- 2-O-alpha-mannosyl-D-glycerate degradation: 2, 2
- NADH repair (prokaryotes): 2, 1
- NADPH repair (prokaryotes): 2, 1
- [2Fe-2S] iron-sulfur cluster biosynthesis: 2, 3
- tRNA-uridine 2-thiolation and selenation (bacteria): 2, 3
- bis(guanylyl molybdopterin) cofactor sulfurylation: 2, 3
- cytidylyl molybdenum cofactor sulfurylation: 2, 3
- L-alanine biosynthesis III: 2, 3
- (1,4)-beta-D-xylan degradation: 2, 14
- arsenate detoxification III (mycothiol): 1, 7
- arsenate detoxification II: 1, 7
- roxarsone degradation I: 1, 7
- glycine cleavage: 1, 1
- 2-oxoisovalerate decarboxylation to isobutanoyl-CoA: 1, 1
- 2-oxoglutarate decarboxylation to succinyl-CoA: 1, 1
- L-alanine degradation II (to D-lactate): 1, 1
- L-glutamate degradation I: 1, 1
- ethene biosynthesis IV (engineered): 1, 1
- L-glutamate biosynthesis III: 1, 5
- trans-4-hydroxy-L-proline degradation II: 1, 1
- D-galacturonate degradation II: 1, 1
- D-glucarate degradation II: 1, 1
- D-glucuronate degradation II: 1, 1
- L-lyxonate degradation: 1, 1
- oxalate degradation IV: 1, 3
- UDP-alpha-D-glucuronate biosynthesis (from UDP-glucose): 1, 1
- glycine biosynthesis III: 1, 8
- UDP-N-acetyl-D-galactosamine biosynthesis I: 1, 1
- 6-hydroxymethyl-dihydropterin diphosphate biosynthesis III (Chlamydia): 1, 1
- L-asparagine biosynthesis II: 1, 3
- PWY-8402: 1, 2
- PWY-8419: 1, 2
- 5,6-dimethylbenzimidazole biosynthesis I (aerobic): 1, 0
- roseoflavin biosynthesis: 1, 0
- PWY4: 1, 0
- putrescine biosynthesis I: 1, 2
- spermidine biosynthesis III: 1, 2
- arginine dependent acid resistance: 1, 2
- L-arginine degradation III (arginine decarboxylase/agmatinase pathway): 1, 2
- D-cycloserine biosynthesis: 1, 1
- L-homophenylalanine biosynthesis: 1, 5
- jadomycin biosynthesis: 1, 4
- 3-oxoadipate degradation: 1, 1
- 4-methylcatechol degradation (ortho cleavage): 1, 1
- GDP-D-rhamnose biosynthesis: 1, 1
- GDP-6-deoxy-D-talose biosynthesis: 1, 1
- GDP-D-perosamine biosynthesis: 1, 1
- GDP-L-colitose biosynthesis: 1, 1
- GDP-mycosamine biosynthesis: 1, 1
- PWY-8225: 1, 1
- GDP-N-formyl-alpha-D-perosamine biosynthesis: 1, 1
- L-cysteine degradation III: 1, 5
- PWY3: 1, 1
- pyruvate fermentation to propanoate I: 1, 2
- pyrimidine nucleobases salvage I: 1, 1
- cytidine-5'-diphosphate-glycerol biosynthesis: 1, 4
- L-glucose degradation: 1, 1
- AC-BUT-COATRANS: 1, 0
- PHLOROGLUCINOL-DEG-PWY: 1, 0
- adenine and adenosine salvage II: 1, 0
- aldoxime degradation: 1, 1
- CMP-2-keto-3-deoxy-D-glycero-D-galacto-nononate biosynthesis: 1, 1
- aminopropanol phosphate biosynthesis II: 1, 1
- L-threonine degradation II: 1, 1
- UDP-beta-L-arabinose biosynthesis I (from UDP-alpha-D-xylose): 1, 1
- methylamine degradation II: 1, 1
- myo-inositol degradation I: 1, 1
- D-arabitol degradation: 1, 1
- xylitol degradation: 1, 1
- D-xylose degradation I: 1, 1
- geranyl diphosphate biosynthesis: 1, 1
- taurine biosynthesis I: 1, 1
- L-glutamate degradation IX (via 4-aminobutanoate): 1, 1
- bacilysin biosynthesis: 1, 1
- chloramphenicol biosynthesis: 1, 1
- 3-dimethylallyl-4-hydroxybenzoate biosynthesis: 1, 2
- shikimate degradation II: 1, 2
- L-arginine degradation XI: 1, 0
- geranylgeranyl diphosphate biosynthesis: 1, 1
- lactate biosynthesis (archaea): 1, 1
- D-xylose degradation VI: 1, 2
- L-arabinose degradation V: 1, 2
- spermine biosynthesis: 1, 0
- PWY-8416: 1, 1
- D-galactose degradation II: 1, 0
- (R,R)-butanediol biosynthesis: 1, 1
- (R,R)-butanediol degradation: 1, 1
- acrylate degradation: 1, 1
- acrylate degradation II: 1, 1
- gallate biosynthesis: 1, 1
- quinate degradation I: 1, 1
- galactitol degradation: 1, 2
- 4-nitrotoluene degradation I: 1, 1
- p-cymene degradation to p-cumate: 1, 1
- (-)-dehydrodiconiferyl alcohol degradation: 1, 1
- ethylene biosynthesis II (microbes): 1, 0
- indolmycin biosynthesis: 1, 0
- cyclohexanol degradation: 1, 0
- L-arginine degradation II (AST pathway): 1, 1
- lactose degradation II: 1, 12
- 1,2-dichloroethane degradation: 1, 1
- clavulanate biosynthesis: 1, 1
- 4-aminobenzoate biosynthesis II: 1, 1
- benzoyl-CoA degradation II (anaerobic): 1, 1
- L-lyxose degradation: 1, 1
- L-ascorbate degradation II (bacterial, aerobic): 1, 1
- L-ascorbate degradation I (bacterial, anaerobic): 1, 1
- aminopropanol phosphate biosynthesis I: 1, 2
- cyanate degradation: 1, 0
- uracil degradation III: 1, 0
- pyridoxal 5'-phosphate biosynthesis II: 1, 2
- bryostatin biosynthesis: 1, 2
- pederin biosynthesis: 1, 2
- PWY-8438: 1, 2
- mycobactin biosynthesis: 1, 2
- L-glutamate biosynthesis V: 1, 1
- PWY-8189: 1, 1
- PWY-8275: 1, 1
- PYR-ACCOA-FROX: 1, 1
- queuosine biosynthesis: 1, 1
- queuosine biosynthesis II (queuine salvage): 1, 1
- queuosine biosynthesis III (queuosine salvage): 1, 1
- tetrapyrrole biosynthesis I (from glutamate): 1, 1
- D-glucarate degradation I: 1, 1
- creatinine degradation III: 1, 1
- malonate degradation I (biotin-independent): 1, 0
- pyruvate to cytochrome bo oxidase electron transfer: 1, 1
- pyruvate to cytochrome bd oxidase electron transfer: 1, 1
- glycine betaine biosynthesis II (Gram-positive bacteria): 1, 1
- L-malate degradation I: 1, 1
- sulfite oxidation II: 1, 1
- aminopropylcadaverine biosynthesis: 1, 1
- taurine biosynthesis II: 1, 1
- (5R)-carbapenem carboxylate biosynthesis: 1, 1
- proline to cytochrome bo oxidase electron transfer: 1, 1
- phosphinothricin tripeptide biosynthesis: 1, 1
- phosalacine biosynthesis: 1, 1
- phenazine-1-carboxylate biosynthesis: 1, 1
- diazepinomicin biosynthesis: 1, 1
- dimethylsulfoniopropanoate biosynthesis III (algae and phytoplankton): 1, 1
- ethylene biosynthesis III (microbes): 1, 1
- acetate formation from acetyl-CoA (succinate): 1, 1
- INULIN-DEGRADATION: 1, 2
- 5,6-dimethylbenzimidazole biosynthesis II (anaerobic): 1, 1
- PWY-8095: 1, 1
- PWY-8096: 1, 1
- PWY-8097: 1, 1
- PWY-8431: 1, 0
- D-serine degradation: 1, 0
- L-tryptophan degradation II (via pyruvate): 1, 0
- NADP-RED-FD-NADH: 1, 1
- pyruvate fermentation to propanoate II (acrylate pathway): 1, 2
- NA-TRANSLOCATING-RNF: 1, 5
- cellulose and hemicellulose degradation (cellulolosome): 1, 2
- trehalose biosynthesis V: 1, 1

Biomass reaction Bacterial Gram-positive biomass reaction: 36.5027 H2O + 0.00443444 TPP + 0.00443444 Riboflavin + 41.3099 ATP + 0.00443444 NAD + 0.00443444 NADP + 0.302882 L-Glutamate + 0.302882 L-Glutamine + 0.0434227 UTP + 0.00443444 FAD + 0.131708 L-Methionine + 0.00443444 S-Adenosyl-L-methionine + 0.00443444 CoA + 0.25153 L-Serine + 0.065235 GTP + 0.172124 L-Aspartate + 0.310489 L-Alanine + 0.475006 Glycine + 0.37563 L-Lysine + 0.172124 L-Asparagine + 0.00729445 Sulfate + 0.224427 L-Arginine + 0.0401912 CTP + 0.063239 L-Tryptophan + 0.204457 L-Phenylalanine + 0.128855 L-Tyrosine + 0.216819 L-Threonine + 0.0660919 L-Cysteine + 0.00443444 Tetrahydrofolate + 0.00443444 10-Formyltetrahydrofolate + 0.00443444 5-Methyltetrahydrofolate + 0.403208 L-Leucine + 0.0142772 dATP + 0.00443444 Putrescine + 0.0950963 L-Histidine + 0.357086 L-Valine + 0.186864 L-Proline + 0.0277901 dCTP + 0.0277901 dGTP + 0.00443444 Spermidine + 0.0142772 TTP + 0.313818 L-Isoleucine + 0.00443444 Siroheme + 0.00729445 Fe2+ + 0.00189232 Bactoprenyl diphosphate + 0.00443444 Pyridoxal phosphate + 0.00443444 Heme + 0.00729445 Mn2+ + 0.00729445 Zn2+ + 0.00729445 Co2+ + 0.00729445 fe3 + 0.00443444 ACP + 0.00729445 Ca2+ + 0.00729445 Cu2+ + 0.00729445 K+ + 0.00443444 GSH + 0.00729445 Cl- + 0.00443444 Menaquinone 8 + 0.00729445 Mg + 0.00189232 glycerol teichoic acid (n=45), linked, unsubstituted + 0.00189232 glycerol teichoic acid (n=45), linked, glucose substituted + 0.00189232 glycerol teichoic acid (n=45), linked, D-ala substituted + 0.00443444 2-Demethylmenaquinone 8 + 0.00443444 Calomide + 0.00868943 Phosphatidylglycerol dioctadecanoyl + 0.00868943 Stearoylcardiolipin (B. subtilis) + 0.00868943 Diisoheptadecanoylphosphatidylglycerol + 0.00868943 Isoheptadecanoylcardiolipin (B. subtilis) + 0.00868943 Dianteisoheptadecanoylphosphatidylglycerol + 0.00868943 Anteisoheptadecanoylcardiolipin (B. subtilis) + 0.00868943 phosphatidylethanolamine dioctadecanoyl + 0.00868943 Dianteisoheptadecanoylphosphatidylethanolamine + 0.00868943 Diisoheptadecanoylphosphatidylethanolamine + 0.00189232 tcam + 0.00189232 Peptidoglycan polymer (n subunits) + 0.00189232 Stearoyllipoteichoic acid (n=24), linked, unsubstituted + 0.00189232 Isoheptadecanoyllipoteichoic acid (n=24), linked, unsubstituted + 0.00189232 Anteisoheptadecanoyllipoteichoic acid (n=24), linked, unsubstituted + 0.00189232 Stearoyllipoteichoic acid (n=24), linked, glucose substituted + 0.00189232 Isoheptadecanoyllipoteichoic acid (n=24), linked, glucose substituted + 0.00189232 Anteisoheptadecanoyllipoteichoic acid (n=24), linked, glucose substituted + 0.00189232 Stearoyllipoteichoic acid (n=24), linked, N-acetyl-D-glucosamine + 0.00189232 Isoheptadecanoyllipoteichoic acid (n=24), linked, N-acetyl-D-glucosamine + 0.00189232 Anteisoheptadecanoyllipoteichoic acid (n=24), linked, N-acetyl-D-glucosamine + 0.00189232 Stearoyllipoteichoic acid (n=24), linked, D-alanine substituted + 0.00189232 Isoheptadecanoyllipoteichoic acid (n=24), linked, D-alanine substituted + 0.00189232 Anteisoheptadecanoyllipoteichoic acid (n=24), linked, D-alanine substituted => 0.285899 PPi + 41.2497 Phosphate + 41.257 H+ + 41.257 ADP + 0.00443444 Dimethylbenzimidazole + 0.00756929 Peptidoglycan polymer (n-1 subunits) + 0.00443444 apo-ACP + 0.00443444 Cobinamide + Biomass